Glycerolipid metabolism in an organism or community that the file does not name
Subsystem of TannulataAnkara (maureencarey/paradigm), a genome-scale metabolic model of an organism or community that the file does not name. It holds 16 reactions and 4 genes.
The model file names no subsystems; reactions are grouped by the subsystem or pathway that their identifiers have in BiGG, VMH, KEGG or MetaCyc, so a group may be only a fragment of its pathway.

1. Alcohol dehydrogenase  glycerol  NADP (ALCD19y), EC 1.1.1.2, 1.1.1.72, 1.1.1.21, 1.1.1.372
   D-Glyceraldehyde + H+ + NADPH -> Glycerol + NADP+  (cytosol)
   Genes: TA03910-t26_1-p1

2. 1-octadec-9-enoyl-sn-glycerol 3-phosphateO-acyltransferase (n-C16:0) (CoA substrate) (AGPATCOA1819Z160)
   1-octadec-9-enoyl-sn-glycerol 3-phosphate + Palmitoyl-CoA (n-C16:0CoA) -> CoA + 1-(9Z)-octadecenoyl,2-hexadecanoyl-sn-glycerol 3-phosphate  (cytosol)
   Genes: TA14465-t26_1-p1

3. Long-chain acyl-CoA synthetase (18:1(11Z)) (FACOAL18111Z)
   ATP + CoA + Octadecenoate (n-C18:1) -> AMP + (11Z)-octadecenoyl-coa + Diphosphate  (cytosol)
   Genes: TA18970-t26_1-p1

4. 1-octadec-11-enoyl-sn-glycerol 3-phosphate O-acyltransferase ((11Z)-C18:1) (CoA substrate) (AGPATCOA18111Z18111Z)
   1-octadec-11-enoyl-sn-glycerol 3-phosphate + (11Z)-octadecenoyl-coa -> CoA + 1-(11Z)-octadecenoyl,2-(11Z)-octadecenoyl-sn-glycerol 3-phosphate  (cytosol)
   Genes: TA14465-t26_1-p1

5. 1-octadec-9-enoyl-sn-glycerol 3-phosphateO-acyltransferase ((11Z)-C18:1) (CoA substrate) (AGPATCOA1819Z18111Z)
   1-octadec-9-enoyl-sn-glycerol 3-phosphate + (11Z)-octadecenoyl-coa -> CoA + 1-(9Z)-octadecenoyl,2-(11Z)-octadecenoyl-sn-glycerol 3-phosphate  (cytosol)
   Genes: TA14465-t26_1-p1

6. 1-hexadecanoyl-sn-glycerol 3-phosphate O-acyltransferase ((11Z)-C18:1) (CoA substrate) (AGPATCOA16018111Z)
   1-hexadecanoyl-sn-glycerol 3-phosphate + (11Z)-octadecenoyl-coa -> CoA + 1-hexadecanoyl,2-(11Z)-octadecenoyl-sn-glycerol 3-phosphate  (cytosol)
   Genes: TA14465-t26_1-p1

7. 1-octadec-11-enoyl-sn-glycerol 3-phosphate O-acyltransferase (n-C16:0) (CoA substrate) (AGPATCOA18111Z160)
   1-octadec-11-enoyl-sn-glycerol 3-phosphate + Palmitoyl-CoA (n-C16:0CoA) -> CoA + 1-(11Z)-octadecenoyl,2-hexadecanoyl-sn-glycerol 3-phosphate  (cytosol)
   Genes: TA14465-t26_1-p1

8. Long-chain acyl-CoA synthetase (18:1(9Z)) (FACOAL181_1)
   ATP + CoA + Octadecenoate (18:1(9Z)) -> AMP + (9Z)-octadecenoyl-coa + Diphosphate  (cytosol)
   Genes: TA18970-t26_1-p1

9. 1-octadec-9-enoyl-sn-glycerol 3-phosphateO-acyltransferase ((9Z)-C18:1) (CoA substrate) (AGPATCOA1819Z1819Z)
   1-octadec-9-enoyl-sn-glycerol 3-phosphate + (9Z)-octadecenoyl-coa -> CoA + 1,2-di-(9Z)-octadecenoyl-sn-glycerol 3-phosphate  (cytosol)
   Genes: TA14465-t26_1-p1

10. 1-hexadecanoyl-sn-glycerol 3-phosphate O-acyltransferase ((9Z)-C18:1) (CoA substrate) (AGPATCOA1601819Z)
   1-hexadecanoyl-sn-glycerol 3-phosphate + (9Z)-octadecenoyl-coa -> CoA + 1-hexadecanoyl,2-(9Z)-octadecenoyl-sn-glycerol 3-phosphate  (cytosol)
   Genes: TA14465-t26_1-p1

11. 1-octadecanoyl-sn-glycerol 3-phosphate O-acyltransferase ((9Z)-C18:1) (CoA substrate) (AGPATCOA1801819Z)
   1-octadecanoyl-sn-glycerol 3-phosphate + (9Z)-octadecenoyl-coa -> CoA + 1-octadecanoyl,2-(9Z)-octadecenoyl-sn-glycerol 3-phosphate  (cytosol)
   Genes: TA14465-t26_1-p1

12. 1-octadec-11-enoyl-sn-glycerol 3-phosphate O-acyltransferase ((9Z)-C18:1) (CoA substrate) (AGPATCOA18111Z1819Z)
   1-octadec-11-enoyl-sn-glycerol 3-phosphate + (9Z)-octadecenoyl-coa -> CoA + 1-(11Z)-octadecenoyl,2-(9Z)-octadecenoyl-sn-glycerol 3-phosphate  (cytosol)
   Genes: TA14465-t26_1-p1

13. Triglycerol synthesis (TRIGS_SC)
   0.01 1 2 Diacylglycerol yeast specific + 0.02 Decanoyl-CoA (n-C10:0CoA) + 0.06 Dodecanoyl-CoA (n-C12:0CoA) + 0.17 Hexadecenoyl-CoA (n-C16:1CoA) + 0.09 Octadecynoyl CoA n C182CoA + 0.24 Octadecenoyl-CoA (n-C18:1CoA) + 0.27 Palmitoyl-CoA (n-C16:0CoA) + 0.05 Stearoyl-CoA (n-C18:0CoA) + 0.1 Tetradecanoyl-CoA (n-C14:0CoA) -> CoA + 0.01 Triglyceride yeast specific  (cytosol)
   Genes: TA19620-t26_1-p1

14. Long-chain acyl-CoA synthetase (18:0) (FACOAL180_1)
   ATP + CoA + Octadecanoate (n-C18:0) -> AMP + Octadecanoyl-coa + Diphosphate  (cytosol)
   Genes: TA18970-t26_1-p1

15. Glycerol-3-phosphate: acyl-coa acyltransferase (18:0) (G3PAT180_1)
   Glycerol 3-phosphate + Octadecanoyl-coa -> 1-octadecanoyl-sn-glycerol 3-phosphate + CoA  (cytosol)

16. Glycerol-3-phosphate: acyl-coa acyltransferase (16:0) (G3PAT160_1), EC 2.3.1.15
   Glycerol 3-phosphate + Palmitoyl-CoA (n-C16:0CoA) -> 1-hexadecanoyl-sn-glycerol 3-phosphate + CoA  (cytosol)